# De Novo Triacylglycerol Biosynthesis TG(16:0/18:3(6Z,9Z,12Z)/22:1(13Z)) (SMP0065274, PW066284)

Organism: Mus musculus
Category: Metabolic

## Steps
1. NADH + Dihydroxyacetone phosphate + Hydrogen Ion => NAD + Glycerol 3-phosphate; catalyst: Glycerol-3-phosphate dehydrogenase [NAD(+)], cytoplasmic (Gpd1)
2. Palmityl-CoA + Glycerol 3-phosphate => Coenzyme A + LPA(16:0/0:0); catalyst: Glycerol-3-phosphate acyltransferase 1, mitochondrial (Gpam)
3. Transport: LPA(16:0/0:0) [Mitochondrial Outer Membrane] => LPA(16:0/0:0) [Endoplasmic Reticulum Membrane]
4. LPA(16:0/0:0) + gamma-Linolenoyl-CoA => Coenzyme A + PA(16:0/18:3(6Z,9Z,12Z)); catalyst: 1-acyl-sn-glycerol-3-phosphate acyltransferase beta (Agpat2)
5. PA(16:0/18:3(6Z,9Z,12Z)) + Water => DG(16:0/18:3(6Z,9Z,12Z)/0:0) + Phosphate; catalyst: Phosphatidate phosphatase LPIN1 (Lpin1)
6. DG(16:0/18:3(6Z,9Z,12Z)/0:0) + Erucoyl-CoA => Coenzyme A + TG(16:0/18:3(6Z,9Z,12Z)/22:1(13Z)); catalyst: Diacylglycerol O-acyltransferase 1 (Dgat1)

## Linked pathways
Glycolysis via Dihydroxyacetone phosphate

## Proteins
Diacylglycerol O-acyltransferase 1 (Dgat1, Q9Z2A7); Glycerol-3-phosphate acyltransferase 1, mitochondrial (Gpam, Q61586); Phosphatidate phosphatase LPIN1 (Lpin1, Q91ZP3); 1-acyl-sn-glycerol-3-phosphate acyltransferase beta (Agpat2, Q8K3K7); Glycerol-3-phosphate dehydrogenase [NAD(+)], cytoplasmic (Gpd1, P13707)

## Metabolites
Coenzyme A; DG(16:0/18:3(6Z,9Z,12Z)/0:0); Dihydroxyacetone phosphate; Erucoyl-CoA; Glycerol 3-phosphate; Hydrogen Ion; LPA(16:0/0:0); NAD; NADH; PA(16:0/18:3(6Z,9Z,12Z)); Palmityl-CoA; Phosphate; TG(16:0/18:3(6Z,9Z,12Z)/22:1(13Z)); Water; gamma-Linolenoyl-CoA

## Description
A triglyceride (TG, triacylglycerol, TAG, or triacylglyceride) is an ester derived from glycerol and three fatty acids. Triglycerides are the main constituents of body fat in humans and other animals, as well as vegetable fat. They are also present in the blood to enable the bidirectional transference of adipose fat and blood glucose from the liver, and are a major component of human skin oils (Wikipedia). De novo biosynthesis of triglycerides is also known as the phosphatidic acid pathway, and it is mainly associated with the liver and adipose tissue. All membrane-localized enzymes are coloured dark green in the image. First, dihydroxyacetone phosphate (or glycerone phosphate) from glycolysis is used by the cytosolic enzyme glycerol-3-phosphate dehydrogenase [NAD(+)] to synthesize sn-glycerol 3-phosphate. Second, the mitochondrial outer membrane enzyme glycerol-3-phosphate acyltransferase esterifies an acyl-group to the sn-1 position of sn-glycerol 3-phosphate to form 1-acyl-sn-glycerol 3-phosphate (lysophosphatidic acid or LPA). The next three steps are localized to the endoplasmic reticulum membrane. The enzyme 1-acyl-sn-glycerol-3-phosphate acyltransferase converts LPA into phosphatidic acid (1,2-diacyl-sn-glycerol 3-phosphate) by esterifying an acyl-group to the sn-2 position of the glycerol backbone. Next, magnesium-dependent phosphatidate phosphatase catalyzes the conversion of phosphatidic acid into diacylglycerol. Last, the enzyme diacylglycerol O-acyltransferase synthesizes triacylglycerol from diacylglycerol and a fatty acyl-CoA.